blankName (saracardoso/Metabolic_Models): Glycerophospholipid metabolism
Organism: Homo sapiens
94 reactions and 109 genes.

1. MAR00448, EC 2.7.1.30
   ATP + glycerol => ADP + H+ + sn-glycerol-3-phosphate  (mitochondria)
   Genes: GK5 or GK2 or GK or GK3
   Evidence: PMID 6316940
   KEGG R00847; MetaNetX MNXR100348

2. MAR00579, EC 2.3.1.15
   sn-glycerol-3-phosphate + acyl-CoA pool => CoA + 1-acylglycerol-3P pool  (mitochondria)
   Genes: GPAM or GPAT3 or GPAT4 or GPAT2
   Evidence: PMID 12573444, 17170135, 17389595
   KEGG R00851

3. MAR00580, EC 2.3.1.51
   1-acylglycerol-3P pool + acyl-CoA pool => CoA + phosphatidate-CL pool  (mitochondria)
   Genes: ABHD5 or AGPAT4 or MBOAT2 or AGPAT5 or AGPAT3 or AGPAT2 or MBOAT1 or LCLAT1 or AGPAT1
   Evidence: PMID 16620771
   KEGG R02241

4. MAR00581, EC 2.7.7.41
   CTP + H+ + phosphatidate-CL pool => CDP-diacylglycerol-CL pool + PPi  (mitochondria)
   Genes: CDS2 or CDS1
   Evidence: PMID 1330695, 9115637

5. MAR00582, EC 2.7.8.5
   CDP-diacylglycerol-CL pool + sn-glycerol-3-phosphate => CMP + H+ + PGP-CL pool  (mitochondria)
   Genes: PGS1
   Evidence: PMID 10799718, 12531542, 566612

6. MAR00584, EC 3.1.3.27
   H2O + PGP-CL pool => PG-CL pool + Pi  (mitochondria)
   Evidence: PMID 10799718, 12531542, 566612 Closed in the default model.

7. MAR00586, EC 2.7.8.-
   CDP-diacylglycerol-CL pool + PG-CL pool => CL pool + CMP + H+  (mitochondria)
   Genes: CRLS1
   Evidence: PMID 10799718, 12531542, 1550861, 566612, 7833797
   KEGG R02030; MetaNetX MNXR96794

8. MAR00481, EC 1.1.1.8
   DHAP + H+ + NADH => NAD+ + sn-glycerol-3-phosphate  (peroxisome)
   Genes: GPD1L or GPD1
   Evidence: PMID 17045662, 7772607
   KEGG R00842; MetaNetX MNXR99876

9. MAR00589, EC 2.3.1.51
   1-acylglycerol-3P pool + acyl-CoA pool => CoA + phosphatidate-LD-PC pool  (cytosol)
   Genes: ABHD5 or AGPAT4 or MBOAT2 or AGPAT5 or AGPAT3 or AGPAT2 or MBOAT1 or LCLAT1 or AGPAT1
   Evidence: PMID 16620771
   KEGG R02241 Closed in the default model.

10. MAR00597, EC 3.1.3.4
   H2O + phosphatidate-LD-PC pool => 1,2-diacylglycerol-LD-PC pool + Pi  (cytosol)
   Genes: PLPP1 or LPIN2 or PLPPR2 or PLPPR4 or PLPPR3 or LPIN3 or LPIN1 or PLPP2 or PLPP5 or PLPP3 or PLPP4
   Evidence: PMID 8403799, 9370313
   KEGG R02239

11. MAR00625, EC 2.7.8.2
   1,2-diacylglycerol-LD-PC pool + CDP-choline => CMP + H+ + PC-LD pool  (cytosol)
   Genes: CHPT1 or CEPT1
   Evidence: PMID 3029085, 6295501
   MetaNetX MNXR96592

12. MAR00623, EC 2.7.8.29
   PC-LD pool + serine => choline + PS-LD pool  (cytosol)
   Genes: PTDSS1
   Evidence: PMID 10718344, 10600531
   KEGG R07377

13. MAR00636, EC 2.7.1.32
   ATP + choline => ADP + H+ + phosphocholine  (cytosol)
   Genes: CHKB or CHKA
   Evidence: PMID 11964179, 1618328, 199433, 9370318
   Rhea 12838, 12837; KEGG R01021; MetaNetX MNXR96702 Closed in the default model.

14. MAR00638, EC 2.7.7.15
   CTP + H+ + phosphocholine => CDP-choline + PPi  (cytosol)
   Genes: PCYT1B or PCYT1A
   Evidence: PMID 10480912, 2557076, 8385107, 9593753
   Rhea 18998, 18997; KEGG R01890; MetaNetX MNXR96686

15. MAR00468, EC 2.7.8.2
   1,2-diacylglycerol-bile-PC pool + CDP-choline => bile-PC pool + CMP + H+  (cytosol)
   Genes: CHPT1 or CEPT1
   Evidence: PMID 3029085, 6295501
   MetaNetX MNXR96592

16. MAR08424, EC 3.1.3.75
   H2O + phosphocholine => choline + Pi  (cytosol)
   Genes: PHOSPHO1
   Rhea 10493, 10492; KEGG R06871; MetaNetX MNXR96686 Closed in the default model.

17. MAR00640, EC 2.3.1.6
   acetyl-CoA + choline => acetylcholine + CoA  (cytosol)
   Genes: CHAT
   Rhea 18822, 18821; KEGG R01023; MetaNetX MNXR96666 Closed in the default model.

18. MAR00641, EC 3.1.1.7, 3.1.1.8
   acetylcholine + H2O => acetate + choline + H+  (cytosol)
   Genes: ACHE or BCHE
   Rhea 17562, 17561; KEGG R01026 Closed in the default model.

19. MAR00627, EC 4.1.1.65
   H+ + PS-LD pool => CO2 + PE-LD pool  (cytosol)
   Genes: PISD
   KEGG R02055

20. MAR00622, EC 2.7.8.29
   PE-LD pool + serine => ethanolamine + PS-LD pool  (cytosol)
   Genes: PTDSS2
   Evidence: PMID 15052332
   KEGG R07376; MetaNetX MNXR103291

21. MAR00647, EC 4.3.1.7
   ethanolamine => acetaldehyde + H+ + NH3  (cytosol)
   KEGG R00749; MetaNetX MNXR97968 Closed in the default model.

22. MAR00648, EC 2.7.1.82
   ATP + ethanolamine => ADP + ethanolamine-phosphate + H+  (cytosol)
   Genes: CHKB or CHKA or ETNK1 or ETNK2
   Evidence: PMID 216713, 9370318
   KEGG R01468; MetaNetX MNXR97969 Closed in the default model.

23. MAR00649, EC 3.1.3.75
   ethanolamine-phosphate + H2O => ethanolamine + Pi  (cytosol)
   Genes: PHOSPHO1
   Evidence: PMID 14983068
   KEGG R06870; MetaNetX MNXR97976 Closed in the default model.

24. MAR00651, EC 2.7.7.14
   CTP + ethanolamine-phosphate + H+ => CDP-ethanolamine + PPi  (cytosol)
   Genes: PCYT2
   Evidence: PMID 8385107
   Rhea 24593, 24592; KEGG R02038; MetaNetX MNXR102498

25. MAR00614, EC 2.7.8.1
   1,2-diacylglycerol-LD-PE pool + CDP-ethanolamine => CMP + H+ + PE-LD pool  (cytosol)
   Genes: CEPT1 or SELENOI
   Evidence: PMID 17132865
   KEGG R02057; MetaNetX MNXR96611

26. MAR00642, EC 3.1.4.4
   H2O + PE-LD pool => ethanolamine + H+ + phosphatidate-LD-PE pool  (cytosol)
   Genes: PLD1 or PLD3 or PLD2 or PLD4
   Evidence: PMID 1869526
   KEGG R02051 Closed in the default model.

27. MAR00598, EC 3.1.3.4
   H2O + phosphatidate-LD-PE pool => 1,2-diacylglycerol-LD-PE pool + Pi  (cytosol)
   Genes: PLPP1 or LPIN2 or PLPPR2 or PLPPR4 or PLPPR3 or LPIN3 or LPIN1 or PLPP2 or PLPP5 or PLPP3 or PLPP4
   Evidence: PMID 8403799, 9370313
   KEGG R02239

28. MAR00643, EC 3.1.1.4
   H2O + PE-LD pool => 1-acyl-PE pool + H+ + fatty acid pool  (cytosol)
   Genes: PLA2G10 or PLA2G3 or PLA2G4C or PLA2G4A or PLA2G2D or PLA2G12A or PLA2G5 or PLA2G12B or PLA2G2F or PLA2G4D or PLB1 or PLA2G4F or JMJD7-PLA2G4B or PLA2G1B or PLAAT3 or PLA2G6 or PLA2G2C or PLA2G4E or PLA2G2A or PLA2G2E or PLA2G4B
   KEGG R02053 Closed in the default model.

29. MAR00644, EC 2.3.1.23
   1-acyl-PE pool + acyl-CoA pool => CoA + PE-LD pool  (cytosol)
   Genes: LPCAT2 or LPCAT3 or LPCAT1 or LPCAT4
   KEGG R04480; MetaNetX MNXR108914 Closed in the default model.

30. MAR00653, EC 2.1.1.17
   PE-LD pool + SAM => H+ + PE-NME-LD pool + SAH  (cytosol)
   Genes: PEMT
   KEGG R02056; MetaNetX MNXR107293

31. MAR00654, EC 2.1.1.17
   PE-NME-LD pool + SAM => H+ + PPE-NME2-LD pool + SAH  (cytosol)
   Genes: PEMT
   Evidence: PMID 12431977
   KEGG R03424; MetaNetX MNXR103445

32. MAR00657, EC 2.1.1.17
   PPE-NME2-LD pool + SAM => H+ + PC-LD pool + SAH  (cytosol)
   Genes: PEMT
   Evidence: PMID 12431977
   KEGG R01320; MetaNetX MNXR103938

33. MAR00629, EC 3.1.4.4
   H2O + PC-LD pool => choline + H+ + phosphatidate-LD-PC pool  (cytosol)
   Genes: PLD1 or PLD3 or PLD2 or PLD4 or PLD6
   Evidence: PMID 10425394, 10818442, 1869526
   KEGG R01310 Closed in the default model.

34. MAR00630, EC 3.1.1.4
   H2O + PC-LD pool => 2-lysolecithin pool + H+ + fatty acid pool  (cytosol)
   Genes: PLA2G10 or PLA2G3 or PLA2G4C or PLA2G4A or PLA2G2D or PLA2G12A or PLA2G5 or PLA2G12B or PLA2G2F or PLA2G4D or PLB1 or PLA2G4F or JMJD7-PLA2G4B or PLA2G1B or PLAAT3 or PLA2G6 or PLA2G2C or PLA2G4E or PLA2G2A or PLA2G2E or PLA2G4B
   Evidence: PMID 11275266, 14744027, 7356635
   KEGG R01315 Closed in the default model.

35. MAR00632, EC 2.3.1.23
   2-lysolecithin pool + acyl-CoA pool => CoA + PC-LD pool  (cytosol)
   Genes: LPCAT2 or LPCAT3 or LPCAT1 or LPCAT4
   KEGG R01318; MetaNetX MNXR106921

36. MAR00634, EC 2.3.1.43
   cholesterol + PC-LD pool => 2-lysolecithin pool + cholesterol-ester pool  (cytosol)
   Genes: LCAT
   Evidence: PMID 4335615, 4340992, 9829992
   KEGG R02114; MetaNetX MNXR107314, MNXR124321 Closed in the default model.

37. MAR00633, EC 3.1.1.5
   2-lysolecithin pool + H2O => H+ + sn-glycerol-3-PC + fatty acid pool  (cytosol)
   Genes: LYPLA2 or PNPLA6 or PLA2G15 or LGALS13 or CLC or PLA2G4A or LYPLA1 or PNPLA7 or PNPLA8 or PLB1 or ASPG or CLCF1
   KEGG R02746

38. MAR00635, EC 3.1.4.2
   H2O + sn-glycerol-3-PC => choline + H+ + sn-glycerol-3-phosphate  (cytosol)
   Genes: GPCPD1
   KEGG R01030 Closed in the default model.

39. MAR00483, EC 1.1.5.3
   sn-glycerol-3-phosphate [cytosol] + ubiquinone [mitochondria] => DHAP [cytosol] + ubiquinol [mitochondria]
   Genes: GPD2
   Evidence: PMID 11955283, 2115809, 2923620, 3338458, 340460, 8401296, 8549872, 8579375, 9171333, 9244403, 9559543
   KEGG R00849; MetaNetX MNXR106713

40. MAR00478, EC 1.1.1.94
   DHAP + H+ + NADPH => NADP+ + sn-glycerol-3-phosphate  (cytosol)
   Genes: GPD1
   Evidence: PMID 16460752
   Rhea 11094, 11092; KEGG R00844; MetaNetX MNXR99876 Closed in the default model.

41. MAR00482, EC 1.1.5.3
   FAD + sn-glycerol-3-phosphate => DHAP + FADH2  (cytosol)
   Genes: GPD2
   KEGG R00848; MetaNetX MNXR99875

42. MAR00479, EC 1.1.1.8
   DHAP + H+ + NADH => NAD+ + sn-glycerol-3-phosphate  (cytosol)
   Genes: GPD1L or GPD1
   Evidence: PMID 17045662, 7772607
   KEGG R00842; MetaNetX MNXR99876 Closed in the default model.

43. Phosphatidyl-CMP: Glycerophosphate Phosphatidyltransferase (MAR01615), EC 2.7.8.11
   sn-glycerol-3-phosphate + CDP-diacylglycerol-CL pool => CMP + H+ + PGP-CL pool  (cytosol)
   Genes: PGS1
   Evidence: PMID 10799718
   MetaNetX MNXR102578 Closed in the default model.

44. Phosphatidylglycerol Phosphate Phosphatase (Homo Sapiens) (MAR01612), EC 3.1.3.27
   H2O + PGP-CL pool => Pi + PG-CL pool  (cytosol)
   Genes: PTPMT1
   Evidence: PMID 10799718
   MetaNetX MNXR102585

45. Cardiolipin Synthase (Homo Sapiens) (MAR00129), EC 2.3.1.21
   PG-CL pool + CDP-diacylglycerol-CL pool => CL pool + CMP + H+  (cytosol)
   Genes: CRLS1
   Evidence: PMID 10799718
   MetaNetX MNXR96795

46. MAR09805, EC 3.1.4.38
   H2O + sn-glycerol-3-PC => glycerol + H+ + phosphocholine  (cytosol)
   Genes: ENPP6
   KEGG R02591; MetaNetX MNXR107601 Closed in the default model.

47. MAR00450, EC 2.7.1.30
   ATP + glycerol => ADP + H+ + sn-glycerol-3-phosphate  (cytosol)
   Genes: GK5 or GK2 or GK or GK3
   Evidence: PMID 15845384, 6316940
   KEGG R00847; MetaNetX MNXR100348

48. Glycerophosphocholine Phosphodiesterase (MAR09951), EC 3.1.4.2
   H2O + sn-glycerol-3-PC => choline + H+ + Glycerol 2-Phosphate  (cytosol)
   Genes: GPCPD1
   Evidence: PMID 182119, 3829393 Closed in the default model.

49. MAR07597
   alkyl-glycerone-3-phosphate + 2 H+ + NADPH + fatty acid pool => 2-acyl-1-alkyl-sn-glycero-3-phosphate + H2O + NADP+  (cytosol)
   MetaNetX MNXR95541

50. MAR00645, EC 3.1.1.5
   1-acyl-PE pool + H2O => H+ + sn-glycerol-3-PE + fatty acid pool  (cytosol)
   Genes: LYPLA2 or PNPLA6 or PLA2G15 or LGALS13 or CLC or PLA2G4A or LYPLA1 or PNPLA7 or PNPLA8 or PLB1 or ASPG or CLCF1
   KEGG R03416 Closed in the default model.

51. MAR00646, EC 3.1.4.2
   H2O + sn-glycerol-3-PE => ethanolamine + H+ + sn-glycerol-3-phosphate  (cytosol)
   Genes: GPCPD1
   KEGG R01470; MetaNetX MNXR100411 Closed in the default model.

52. MAR00615, EC 2.7.8.1
   1,2-diacylglycerol-LD-PS pool + CDP-ethanolamine => CMP + H+ + PE-PS-LD pool  (cytosol)
   Genes: CEPT1 or SELENOI
   Evidence: PMID 17132865
   KEGG R02057; MetaNetX MNXR96611

53. MAR00616, EC 4.1.1.65
   CO2 + PE-PS-LD pool => H+ + PS-LD pool  (cytosol)
   Genes: PISD
   Evidence: PMID 15052332, 6859873, 9211308
   KEGG R02055

54. MAR00660, EC 3.1.4.4
   H2O + PS-LD pool => H+ + phosphatidate-LD-PS pool + serine  (cytosol)
   Genes: PLD1 or PLD3 or PLD2 or PLD4
   Evidence: PMID 11182251
   MetaNetX MNXR103867 Closed in the default model.

55. MAR00599, EC 3.1.3.4
   H2O + phosphatidate-LD-PS pool => 1,2-diacylglycerol-LD-PS pool + Pi  (cytosol)
   Genes: PLPP1 or LPIN2 or PLPPR2 or PLPPR4 or PLPPR3 or LPIN3 or LPIN1 or PLPP2 or PLPP5 or PLPP3 or PLPP4
   Evidence: PMID 8403799, 9370313
   KEGG R02239

56. MAR04627, EC 2.1.1.103
   ethanolamine-phosphate + SAM => H+ + N-methylethanolamine-phosphate + SAH  (cytosol)
   Genes: CYP27A1
   Evidence: PMID 2403362
   KEGG R02037; MetaNetX MNXR105345 Closed in the default model.

57. MAR04838, EC 2.1.1.103
   N-methylethanolamine-phosphate + SAM => 2 H+ + phosphodimethylethanolamine + SAH  (cytosol)
   Genes: CYP27A1
   Evidence: PMID 2403362
   KEGG R06868; MetaNetX MNXR105385 Closed in the default model.

58. MAR04839, EC 2.1.1.103
   phosphodimethylethanolamine + SAM => phosphocholine + SAH  (cytosol)
   Genes: CYP27A1
   Evidence: PMID 2403362
   KEGG R06869; MetaNetX MNXR105386 Closed in the default model.

59. MAR00590, EC 2.3.1.51
   1-acylglycerol-3P pool + acyl-CoA pool => CoA + phosphatidate-LD-PE pool  (cytosol)
   Genes: ABHD5 or AGPAT4 or MBOAT2 or AGPAT5 or AGPAT3 or AGPAT2 or MBOAT1 or LCLAT1 or AGPAT1
   Evidence: PMID 16620771
   KEGG R02241 Closed in the default model.

60. MAR00591, EC 2.3.1.51
   1-acylglycerol-3P pool + acyl-CoA pool => CoA + phosphatidate-LD-PS pool  (cytosol)
   Genes: ABHD5 or AGPAT4 or MBOAT2 or AGPAT5 or AGPAT3 or AGPAT2 or MBOAT1 or LCLAT1 or AGPAT1
   Evidence: PMID 16620771
   KEGG R02241

61. MAR00592, EC 2.3.1.51
   1-acylglycerol-3P pool + acyl-CoA pool => CoA + phosphatidate-LD-PI pool  (cytosol)
   Genes: ABHD5 or AGPAT4 or MBOAT2 or AGPAT5 or AGPAT3 or AGPAT2 or MBOAT1 or LCLAT1 or AGPAT1
   Evidence: PMID 16620771
   KEGG R02241 Closed in the default model.

62. MAR00600, EC 3.1.3.4
   H2O + phosphatidate-LD-PI pool => 1,2-diacylglycerol-LD-PI pool + Pi  (cytosol)
   Genes: PLPP1 or LPIN2 or PLPPR2 or PLPPR4 or PLPPR3 or LPIN3 or LPIN1 or PLPP2 or PLPP5 or PLPP3 or PLPP4
   Evidence: PMID 8403799, 9370313
   KEGG R02239 Closed in the default model.

63. MAR00607, EC 2.7.7.41
   CDP-diacylglycerol-LD-PI pool + PPi <=> CTP + H+ + phosphatidate-LD-PI pool  (cytosol)
   Genes: CDS2 or CDS1
   Evidence: PMID 1330695, 9370329
   KEGG R01799

64. Phosphatidate Cytidylyltransferase (MAR00121), EC 2.7.7.41
   CTP + H+ + phosphatidate-LD-PI pool => CDP-diacylglycerol-LD-PI pool + PPi  (cytosol)
   Genes: CDS2 or CDS1
   MetaNetX MNXR96563 Closed in the default model.

65. MAR00610, EC 2.7.8.11
   CDP-diacylglycerol-LD-PI pool + inositol => CMP + H+ + PI pool  (cytosol)
   Genes: CDIPT
   Evidence: PMID 9370331
   KEGG R01802; MetaNetX MNXR96527

66. MAR00593, EC 2.3.1.51
   1-acylglycerol-3P pool + acyl-CoA pool => CoA + phosphatidate-LD-SM pool  (cytosol)
   Genes: ABHD5 or AGPAT4 or MBOAT2 or AGPAT5 or AGPAT3 or AGPAT2 or MBOAT1 or LCLAT1 or AGPAT1
   Evidence: PMID 16620771
   KEGG R02241

67. MAR00601, EC 3.1.3.4
   H2O + phosphatidate-LD-SM pool => 1,2-diacylglycerol-LD-SM pool + Pi  (cytosol)
   Genes: PLPP1 or LPIN2 or PLPPR2 or PLPPR4 or PLPPR3 or LPIN3 or LPIN1 or PLPP2 or PLPP5 or PLPP3 or PLPP4
   Evidence: PMID 8403799, 9370313
   KEGG R02239

68. MAR00594, EC 2.3.1.51
   1-acylglycerol-3P-bile-PC pool + acyl-CoA-bile-PC pool => CoA + phosphatidate-bile-PC pool  (cytosol)
   Genes: ABHD5 or AGPAT4 or MBOAT2 or AGPAT5 or AGPAT3 or AGPAT2 or MBOAT1 or LCLAT1 or AGPAT1
   Evidence: PMID 16620771
   KEGG R02241

69. MAR00602, EC 3.1.3.4
   H2O + phosphatidate-bile-PC pool => 1,2-diacylglycerol-bile-PC pool + Pi  (cytosol)
   Genes: PLPP1 or LPIN2 or PLPPR2 or PLPPR4 or PLPPR3 or LPIN3 or LPIN1 or PLPP2 or PLPP5 or PLPP3 or PLPP4
   Evidence: PMID 15258914, 17463059
   KEGG R02239

70. MAR00613, EC 2.7.8.11
   CDP-diacylglycerol-LD-PI pool + inositol => CMP + H+ + PI pool  (endoplasmic reticulum)
   Genes: CDIPT
   Evidence: PMID 9370331
   KEGG R01802

71. MAR07591, EC 1.1.1.2
   NADP+ + 1-acylglycerol-3P pool <=> acylglycerone-phosphate + H+ + NADPH  (cytosol)
   Genes: AKR1A1
   Evidence: PMID 7669785
   KEGG R02756

72. MAR07594, EC 2.5.1.26
   acylglycerone-phosphate + Hydroxy Alkyl Chain => alkyl-glycerone-3-phosphate + H+ + fatty acid pool  (peroxisome)
   Genes: AGPS
   KEGG R04311; MetaNetX MNXR108801, MNXR95614

73. MAR07612, EC 3.1.1.47
   2-acetyl-1-alkyl-sn-glycero-3-phosphocholine + H2O => 1-organyl-2-lyso-sn-glycero-3-phosphocholine + acetate + H+  (extracellular)
   Genes: PLA2G7
   KEGG R04452; MetaNetX MNXR102323, MNXR108896 Closed in the default model.

74. MAR07755, EC 2.7.1.29
   ATP + glycerone => ADP + DHAP + H+  (extracellular)
   Genes: TKFC
   KEGG R01011; MetaNetX MNXR97361

75. MAR08362, EC 2.3.1.6
   acetylcholine + CoA => acetyl-CoA + choline  (nucleus)
   Genes: CHAT
   Rhea 18824, 18821; KEGG R01023; MetaNetX MNXR96685 Closed in the default model.

76. MAR08421, EC 3.1.1.7, 3.1.1.8
   acetylcholine + H2O => acetate + choline + H+  (extracellular)
   Genes: ACHE or BCHE
   Rhea 17562, 17561; KEGG R01026; MetaNetX MNXR95261 Closed in the default model.

77. MAR08519, EC 3.1.1.47
   2-acetyl-1-alkyl-sn-glycero-3-phosphocholine + H2O => 1-alkyl-2-lysoglycerol-3-phosphocholine + acetate + H+  (extracellular)
   Genes: PLA2G7
   KEGG R04452; MetaNetX MNXR102323 Closed in the default model.

78. MAR08522
   1-radyl-2-acyl-sn-glycero-3-phosphocholine + H2O => 1-alkyl-2-lysoglycerol-3-phosphocholine + H+ + fatty acid pool  (cytosol)
   MetaNetX MNXR102877 Closed in the default model.

79. MAR08521
   1-alkyl-2-lysoglycerol-3-phosphocholine + acetyl-CoA => 2-acetyl-1-alkyl-sn-glycero-3-phosphocholine + CoA  (cytosol)
   Genes: LPCAT2 or LPCAT1 or LPCAT4
   KEGG R03437; MetaNetX MNXR102325 Closed in the default model.

80. MAR07611, EC 3.1.1.47
   2-acetyl-1-alkyl-sn-glycero-3-phosphocholine + H2O => 1-organyl-2-lyso-sn-glycero-3-phosphocholine + acetate + H+  (cytosol)
   Genes: PAFAH1B1 or PAFAH1B3 or PAFAH2 or ASPG or PAFAH1B2
   KEGG R04452; MetaNetX MNXR102323, MNXR108896 Closed in the default model.

81. MAR07613, EC 2.3.1.67
   1-organyl-2-lyso-sn-glycero-3-phosphocholine + acetyl-CoA => 2-acetyl-1-alkyl-sn-glycero-3-phosphocholine + CoA  (cytosol)
   Genes: LPCAT2 or LPCAT1
   KEGG R03437; MetaNetX MNXR102325, MNXR108169 Closed in the default model.

82. MAR08518, EC 3.1.1.47
   2-acetyl-1-alkyl-sn-glycero-3-phosphocholine + H2O => 1-alkyl-2-lysoglycerol-3-phosphocholine + acetate + H+  (cytosol)
   Genes: PAFAH1B1 or PAFAH1B3 or PAFAH2 or ASPG or PAFAH1B2
   KEGG R04452; MetaNetX MNXR102323 Closed in the default model.

83. RE3378C (MAR03824), EC 1.14.14.1
   1-alkyl-2-lysoglycerol-3-phosphocholine + H2O => choline + H+ + 1-Alkyl-Sn-Glycerol 3-Phosphate  (cytosol) Closed in the default model.

84. RE3039C (MAR03382)
   acetyl-CoA + 1-Alkyl-Sn-Glycerol 3-Phosphate <=> CoA + 1-Alkyl-2-Acetyl-Sn-Glycerol 3-Phosphate  (cytosol)

85. Alkylacetylglycerophosphatase (MAR03383), EC 3.1.3.59
   H2O + 1-Alkyl-2-Acetyl-Sn-Glycerol 3-Phosphate <=> 1-alkyl-2-acetyl-sn-glycerol + Pi  (cytosol)
   Evidence: PMID 8786821

86. MAR08523, EC 3.1.4.4
   H2O + PC-LD pool => choline + H+ + phosphatidate-LD-PC pool  (Golgi apparatus)
   Genes: PLD1 or PLD3 or PLD2 or PLD4
   KEGG R01310; MetaNetX MNXR102408 Closed in the default model.

87. Phosphatidate Cytidylyltransferase (MAR00122), EC 2.7.7.41
   CTP + H+ + phosphatidate-LD-PI pool => PPi + CDP-diacylglycerol-LD-PI pool  (mitochondria)
   Genes: CDS2 or CDS1
   MetaNetX MNXR96563 Closed in the default model.

88. Diacylglycerol Phosphate Kinase (Homo Sapiens) (MAR00141), EC 2.7.1.107
   1,2-diacylglycerol-LD-TAG pool + ATP => ADP + H+ + phosphatidate-LD-TAG pool  (nucleus)
   Genes: DGKZ or DGKI
   MetaNetX MNXR97113 Closed in the default model.

89. Phosphatidylethanolamine N-Methyltransferase (MAR01606), EC 2.1.1.17
   PE-LD pool + 3 SAM => 3 H+ + PC-LD pool + 3 SAH  (endoplasmic reticulum)
   Genes: PEMT
   Evidence: PMID 9989271
   MetaNetX MNXR102503

90. MAR08525, EC 3.1.4.4
   H2O + PC-LD pool => choline + H+ + phosphatidate-LD-PC pool  (endoplasmic reticulum)
   Genes: PLD1 or PLD3 or PLD2 or PLD4
   KEGG R01310; MetaNetX MNXR102408 Closed in the default model.

91. Phosphatidylserine Decarboxylase (MAR01658), EC 4.1.1.65
   H+ + PS-LD pool => CO2 + PE-LD pool  (mitochondria)
   Genes: PISD
   Evidence: PMID 15052331, 9370338
   MetaNetX MNXR103241

92. Phosphatidylethanolamine N-Methyltransferase (MAR01603), EC 2.1.1.17
   PE-LD pool + 3 SAM => 3 H+ + 3 SAH + PC-LD pool  (mitochondria)
   Genes: PEMT
   Evidence: PMID 9989271
   MetaNetX MNXR102503

93. Choline Phosphatase (MAR01586), EC 3.1.4.4
   H2O + PC-LD pool => choline + H+ + phosphatidate-LD-PC pool  (mitochondria)
   Genes: PLD1
   Evidence: PMID 11481335, 8530346
   MetaNetX MNXR102408

94. Alcohol Dehydrogenase (NADP+) (MAR03354), EC 1.1.1.2
   alkyl-glycerone-3-phosphate + H+ + NADPH => NADP+ + 1-Alkyl-Sn-Glycerol 3-Phosphate  (cytosol)
   Genes: AKR1A1
   Evidence: PMID 3615425